Gut microbiome atlas model msp_0060: Phosphonate and phosphinate metabolism
Organism: Lachnospiraceae bacterium CIM:MAG 844 / Firmicutes bacterium CAG:95 (metagenomic species pangenome msp_0060)
5 reactions.
The model file names no subsystems; reactions are grouped by the subsystem or pathway that their identifiers have in BiGG, VMH, KEGG or MetaCyc, so a group may be only a fragment of its pathway.

1. Phosphoenolpyruvate 2,3-phosphonomutase, EC 5.4.2.9
   Phosphoenolpyruvate → H+ + 3-Phosphonopyruvate  (cytosol)

2. 3-phosphonopyruvate carboxy-lyase, EC 4.1.1.82
   H+ + 3-Phosphonopyruvate → CO2 + Phosphonoacetaldehyde  (cytosol)

3. (2-Aminoethyl)phosphonate:pyruvate aminotransferase, EC 2.6.1.37
   Pyruvate + Ciliatine ⇌ L-Alanine + Phosphonoacetaldehyde  (cytosol)

4. CTP:choline-phosphate cytidylyltransferase, EC 2.7.7.15
   CTP + H+ + 2-Trimethylaminoethylphosphonate ⇌ PPi + CMP-2-trimethylaminoethylphosphonate  (cytosol)

5. acetyl-CoA:demethylphosphinothricin N-acetyltransferase, EC 2.3.1.-, 2.3.1.183
   Acetyl-CoA + Demethylphosphinothricin ⇌ CoA + N-Adpt  (cytosol)